Glycerolipid metabolism in Methanococcus maripaludis X1
Subsystem of Path2Models BMID000000141136, a genome-scale metabolic model of Methanococcus maripaludis X1. It holds 1 reaction and 1 gene.
The model assigns no subsystems; reactions are grouped by the KEGG pathway of their KEGG reaction, so a group may be only a fragment of its pathway. Arrows are two-way because the pipeline did not curate directions.

1. glycerol:NAD+ 2-oxidoreductase (MNXR2755_i), EC 1.1.1.1, 1.1.1.14, 1.1.1.287, 1.1.1.6, 1.1.99.22
   H(+) + NADH(2-) + glycerone ⇌ NAD(+) + alditol  (intracellular)
   Genes: MetaCyc_GH1C_240_MONOMER